# Cardiolipin Biosynthesis CL(a-13:0/i-13:0/i-19:0/i-17:0)[rac] (SMP0472450)

Organism: Mus musculus
Category: Metabolite Pathway / Metabolic

## Summary
Cardiolipin (CL) is an important component of the inner mitochondrial membrane where it constitutes about 20% of the total lipid composition. It is essential for the optimal function of numerous enzymes that are involved in mitochondrial energy metabolism (Wikipedia). Cardiolipin biosynthesis occurs mainly in the mitochondria, but there also exists an alternative synthesis route for CDP-diacylglycerol that takes place in the endoplasmic reticulum. This second route may supplement this pathway. All membrane-localized enzymes are coloured dark green in the image. First, dihydroxyacetone phosphate (or glycerone phosphate) from glycolysis is used by the cytosolic enzyme glycerol-3-phosphate dehydrogenase [NAD(+)] to synthesize sn-glycerol 3-phosphate. Second, the mitochondrial outer membrane enzyme glycerol-3-phosphate acyltransferase esterifies an acyl-group to the sn-1 position of sn-glycerol 3-phosphate to form 1-acyl-sn-glycerol 3-phosphate (lysophosphatidic acid or LPA). Third, the enzyme 1-acyl-sn-glycerol-3-phosphate acyltransferase converts LPA into phosphatidic acid (PA or 1,2-diacyl-sn-glycerol 3-phosphate) by esterifying an acyl-group to the sn-2 position of the glycerol backbone. PA is then transferred to the inner mitochondrial membrane to continue cardiolipin synthesis. Fourth, magnesium-dependent phosphatidate cytidylyltransferase catalyzes the conversion of PA into CDP-diacylglycerol. Fifth, CDP-diacylglycerol--glycerol-3-phosphate 3-phosphatidyltransferase synthesizes phosphatidylglycerophosphate (PGP). Sixth, phosphatidylglycerophosphatase and protein-tyrosine phosphatase dephosphorylates PGP to form phosphatidylglycerol (PG). Last, cardiolipin synthase catalyzes the synthesis of cardiolipin by transferring a phosphatidyl group from a second CDP-diacylglycerol to PG. It requires a divalent metal cation cofactor.

## Proteins
Glycerol-3-phosphate dehydrogenase [NAD(+)], cytoplasmic (Gpd1, P13707); Glycerol-3-phosphate dehydrogenase [NAD(+)], cytoplasmic (Gpd1, Q5DTS5); 1-Acyl-sn-glycerol-3-phosphate acyltransferase epsilon (Agpat5, Q9D1E8); 1-acyl-sn-glycerol-3-phosphate acyltransferase epsilon (Agpat5, Q8CGN6); Phosphatidate cytidylyltransferase 2 (Cds2, Q99L43); Phosphatidate cytidylyltransferase 2 (Cds2, Q6NSU1); CDP-diacylglycerol--glycerol-3-phosphate 3-phosphatidyltransferase, mitochondrial (Pgs1, Q8BHF7); CDP-diacylglycerol--glycerol-3-phosphate 3-phosphatidyltransferase, mitochondrial (Pgs1, Q8R4R7); Phosphatidylglycerophosphatase and protein-tyrosine phosphatase 1 (Ptpmt1, Q66GT5); Phosphatidylglycerophosphatase and protein-tyrosine phosphatase 1 (Ptpmt1, Q9D622); Glycerol-3-phosphate acyltransferase; Cardiolipin synthase

## Genes in the diagram
Gpam, Crls1

## Metabolites
Anteisotridecanoyl-CoA; CDP-DG(a-13:0/i-13:0); CDP-DG(i-19:0/i-17:0); Coenzyme A; Cytidine monophosphate; Cytidine triphosphate; Dihydroxyacetone phosphate; Glycerol 3-phosphate; Hydrogen Ion; Isotridecanoyl-CoA; LysoPA(a-13:0/0:0); NAD; NADH; PA(a-13:0/i-13:0); PG(16:0/16:0); PGP(a-13:0/i-13:0); Phosphate; Pyrophosphate; Water

## Reactions among these elements
1. Dihydroxyacetone phosphate + NADH => Glycerol 3-phosphate + NAD; enzyme: Glycerol-3-phosphate dehydrogenase [NAD(+)], cytoplasmic (Gpd1)
2. Anteisotridecanoyl-CoA + Glycerol 3-phosphate => Coenzyme A + LysoPA(a-13:0/0:0); enzyme: Glycerol-3-phosphate acyltransferase
3. LysoPA(a-13:0/0:0) + Isotridecanoyl-CoA => PA(a-13:0/i-13:0) + Coenzyme A; enzyme: 1-Acyl-sn-glycerol-3-phosphate acyltransferase epsilon
4. Cytidine triphosphate + PA(a-13:0/i-13:0) => Pyrophosphate + CDP-DG(a-13:0/i-13:0); enzyme: Phosphatidate cytidylyltransferase 2
5. CDP-DG(a-13:0/i-13:0) + Glycerol 3-phosphate => PGP(a-13:0/i-13:0) + Cytidine monophosphate; enzyme: CDP-diacylglycerol--glycerol-3-phosphate 3-phosphatidyltransferase, mitochondrial

## References
PMID 3027100, PMID 3755721, PMID 3015943, PMID 1721057, PMID 16682971, PMID 16141072